One subsystem of 177416.18 (emmamglass/Bacterial_Pathogens_GENRE_Database), a genome-scale metabolic model of Francisella tularensis subsp. tularensis SCHU S4: 12 reactions and 13 genes.
The model file names no subsystems; reactions are grouped by the subsystem or pathway that their identifiers have in BiGG, VMH, KEGG or MetaCyc, so a group may be only a fragment of its pathway.
Gene identifiers with a prefix, such as dbr:Deba_2768, appear to be sequence matches in KEGG and can belong to other species.

- L-Methionyl-tRNA + 10-Formyltetrahydrofolate <=> N-Formylmethionyl-tRNA + H+ + Tetrahydrofolate in the cytosol. 10-Formyltetrahydrofolate:L-methionyl-tRNA N-formyltransferase (EC 2.1.2.9), encoded by dbr:Deba_2768 or exm:U719_10860 or bbgw:UT28_C0001G0808 or ftu:FTT_0925.
- Folate + 2 NADPH + 2 H+ <=> 2 NADP + Tetrahydrofolate in the cytosol. 5,6,7,8-Tetrahydrofolate:Nadp+ Oxidoreductase (EC 1.5.1.3), encoded by ftw:FTW_1770 or this:HZT40_08735.
- NADP + Tetrahydrofolate <=> NADPH + H+ + Dihydrofolate in the cytosol. 5,6,7,8-tetrahydrofolate:NADP+ oxidoreductase (EC 1.5.1.3), encoded by ftw:FTW_1770 or this:HZT40_08735.
- Dihydrofolate + NAD <=> NADH + H+ + Folate in the cytosol. Dihydrofolate:NAD+ oxidoreductase (EC 1.5.1.3), encoded by ftw:FTW_1770 or this:HZT40_08735.
- 2 NAD + Tetrahydrofolate <=> 2 NADH + 2 H+ + Folate in the cytosol. 5,6,7,8-Tetrahydrofolate:NAD+ oxidoreductase (EC 1.5.1.3), encoded by ftw:FTW_1770 or this:HZT40_08735.
- NADP + Dihydrofolate <=> NADPH + H+ + Folate in the cytosol. Dihydrofolate:NADP+ oxidoreductase (EC 1.5.1.3), encoded by ftw:FTW_1770 or this:HZT40_08735.
- NADH + H+ + Dihydrofolate <=> NAD + Tetrahydrofolate in the cytosol. 5,6,7,8-Tetrahydrofolate:NAD+ oxidoreductase (EC 1.5.1.3), encoded by ftw:FTW_1770 or this:HZT40_08735.
- N-Formyl-GAR + 2 H+ + Tetrahydrofolate <=> 5-10-Methenyltetrahydrofolate + GAR + H2O in the cytosol. N2-Formyl-N1-(5-phospho-D-ribosyl)glycinamide formyltransferase (EC 2.1.2.2), encoded by ftu:FTT_0895 or ftu:FTT_1767c.
- H+ + 10-Formyltetrahydrofolate <=> H2O + 5-10-Methenyltetrahydrofolate in the cytosol. Methenyltetrahydrofolate Cyclohydrolase (EC 3.5.4.9), encoded by ftu:FTT_0892 or fna:OOM_0403.
- NADPH + 5-10-Methenyltetrahydrofolate <=> NADP + 5-10-Methylenetetrahydrofolate in the cytosol. Methylenetetrahydrofolate Dehydrogenase (Nadp+) (EC 1.5.1.5), encoded by ftu:FTT_0892 or fna:OOM_0403.
- H+ + 5-Formyltetrahydrofolate => H2O + 5-10-Methenyltetrahydrofolate in the cytosol. RXN-6321 (EC 2.1.2.10), encoded by ftu:FTT_0407 or bsed:DN745_17140.
- ATP + 5-Formyltetrahydrofolate => ADP + Phosphate + 5-10-Methenyltetrahydrofolate in the cytosol. 5-Formyltetrahydrofolate Cyclo-Ligase (EC 6.3.3.2), encoded by ftu:FTT_1220.

Genes: ftw:FTW_1770, this:HZT40_08735, ftu:FTT_0895, ftu:FTT_1767c, dbr:Deba_2768, exm:U719_10860, bbgw:UT28_C0001G0808, ftu:FTT_0925, ftu:FTT_0407, bsed:DN745_17140, ftu:FTT_0892, fna:OOM_0403, ftu:FTT_1220

Subsystem: One carbon pool by folate